One subsystem of akk_GCF_026072915.1 (Zhangjyfree/fast-mic-manuscript), a genome-scale metabolic model of an organism or community that the file does not name: 33 reactions.

1. Butanoate:CoA ligase (AMP-forming), EC 6.2.1.2, 6.2.1.3
   ATP + CoA + Butyrate → PPi + H+ + AMP + Butyryl-CoA  (cytosol)

2. Palmitate:CoA ligase (AMP-forming), EC 6.2.1.2, 6.2.1.3
   ATP + CoA + Palmitate → PPi + H+ + AMP + Palmitoyl-CoA  (cytosol)

3. FACOAL140(ISO), EC 6.2.1.2, 6.2.1.3
   ATP + CoA + fa1 → PPi + AMP + fa1coa  (cytosol)

4. FACOAL150(anteiso), EC 6.2.1.2, 6.2.1.3
   ATP + CoA + fa4 → PPi + AMP + fa4coa  (cytosol)

5. FACOAL150(ISO), EC 6.2.1.2, 6.2.1.3
   ATP + CoA + fa3 → PPi + AMP + fa3coa  (cytosol)

6. FACOAL160(ISO), EC 6.2.1.2, 6.2.1.3
   ATP + CoA + fa6 → PPi + AMP + fa6coa  (cytosol)

7. FACOAL170(anteiso), EC 6.2.1.2, 6.2.1.3
   ATP + CoA + fa12 → PPi + AMP + fa12coa  (cytosol)

8. FACOAL170(ISO), EC 6.2.1.2, 6.2.1.3
   ATP + CoA + fa11 → PPi + AMP + fa11coa  (cytosol)

9. acyl-coenzyme A ligase, EC 6.2.1.2, 6.2.1.3
   ATP + CoA + Myristic acid → PPi + H+ + AMP + Myristoyl-CoA  (cytosol)

10. fatty-acid-CoA ligase (decanoate transport via vectoral Co-A coupling), EC 6.2.1.2, 6.2.1.3
   ATP [cytosol] + CoA [cytosol] + H+ [extracellular space] + Decanoate [extracellular space] → PPi [cytosol] + 2 H+ [cytosol] + AMP [cytosol] + Decanoyl-CoA [cytosol]

11. fatty-acid-CoA ligase (dodecanoate transport via vectoral Co-A coupling), EC 6.2.1.2, 6.2.1.3
   ATP [cytosol] + CoA [cytosol] + H+ [extracellular space] + ddca [extracellular space] → PPi [cytosol] + 2 H+ [cytosol] + AMP [cytosol] + Lauroyl-CoA [cytosol]

12. fatty-acid-CoA ligase (tetradecanoate transport via vectoral Co-A coupling), EC 6.2.1.2, 6.2.1.3
   ATP [cytosol] + CoA [cytosol] + H+ [extracellular space] + Myristic acid [extracellular space] → PPi [cytosol] + 2 H+ [cytosol] + AMP [cytosol] + Myristoyl-CoA [cytosol]

13. fatty-acid-CoA ligase (tetradecenoate transport via vectoral Co-A coupling), EC 6.2.1.2, 6.2.1.3
   ATP [cytosol] + CoA [cytosol] + H+ [extracellular space] + tetradecenoate [extracellular space] → PPi [cytosol] + H+ [cytosol] + AMP [cytosol] + Tetradecenoyl-CoA [cytosol]

14. fatty-acid-CoA ligase (hexadecanoate transport via vectoral Co-A coupling), EC 6.2.1.2, 6.2.1.3
   ATP [cytosol] + CoA [cytosol] + H+ [extracellular space] + Palmitate [extracellular space] → PPi [cytosol] + 2 H+ [cytosol] + AMP [cytosol] + Palmitoyl-CoA [cytosol]

15. fatty-acid-CoA ligase (hexadecenoate transport via vectoral Co-A coupling), EC 6.2.1.2, 6.2.1.3
   ATP [cytosol] + CoA [cytosol] + H+ [extracellular space] + hexadecenoate [extracellular space] → PPi [cytosol] + H+ [cytosol] + AMP [cytosol] + Hexadecenoyl-CoA [cytosol]

16. fatty-acid-CoA ligase (octadecanoate transport via vectoral Co-A coupling), EC 6.2.1.2, 6.2.1.3
   ATP [cytosol] + CoA [cytosol] + H+ [extracellular space] + ocdca [extracellular space] → PPi [cytosol] + 2 H+ [cytosol] + AMP [cytosol] + strcoa [cytosol]

17. fatty-acid-CoA ligase (octadecenoate transport via vectoral Co-A coupling), EC 6.2.1.2, 6.2.1.3
   ATP [cytosol] + CoA [cytosol] + H+ [extracellular space] + octadecenoate [extracellular space] → PPi [cytosol] + H+ [cytosol] + AMP [cytosol] + Octadecenoyl-CoA [cytosol]

18. fatty-acid-CoA ligase (hexanoate transport via vectoral Co-A coupling), EC 6.2.1.2, 6.2.1.3
   ATP [cytosol] + CoA [cytosol] + H+ [extracellular space] + Hexanoate [extracellular space] → PPi [cytosol] + 2 H+ [cytosol] + AMP [cytosol] + Hexanoyl-CoA [cytosol]

19. fatty-acid-CoA ligase (octanoate transport via vectoral Co-A coupling), EC 6.2.1.2, 6.2.1.3
   ATP [cytosol] + CoA [cytosol] + H+ [extracellular space] + octanoate [extracellular space] → PPi [cytosol] + 2 H+ [cytosol] + AMP [cytosol] + Octanoyl-CoA [cytosol]

20. octanoyl-CoA ligase, EC 6.2.1.2, 6.2.1.3
   ATP + CoA + octanoate → PPi + H+ + AMP + Octanoyl-CoA  (cytosol)

21. fatty-acid--CoA ligase (octadecynoate), EC 6.2.1.2, 6.2.1.3
   ATP + CoA + octadecynoate → PPi + AMP + Octadecynoyl-CoA  (cytosol)

22. acyl-coenzyme A ligase, EC 6.2.1.2, 6.2.1.3
   ATP + CoA + ocdca → PPi + H+ + AMP + strcoa  (cytosol)

23. acyl-coenzyme A ligase, EC 6.2.1.2, 6.2.1.3
   ATP + CoA + ddca → PPi + H+ + AMP + Lauroyl-CoA  (cytosol)

24. fatty-acid--CoA ligase (decanoate), peroxisomal, EC 6.2.1.2, 6.2.1.3
   ATP + CoA + Decanoate → PPi + H+ + AMP + Decanoyl-CoA  (cytosol)

25. fatty-acid--CoA ligase (Iso-C16:1), EC 6.2.1.2, 6.2.1.3
   ATP + CoA + Fatty acid (Iso-C16:1) ⇌ PPi + H+ + AMP + Iso-C16:1 CoA  (cytosol)

26. fatty-acid--CoA ligase (anteiso-C17:1), EC 6.2.1.2, 6.2.1.3
   ATP + CoA + Fatty acid (Anteiso-C17:1) ⇌ PPi + H+ + AMP + Anteiso-C17:1 CoA  (cytosol)

27. fatty-acid--CoA ligase (Iso-C17:1), EC 6.2.1.2, 6.2.1.3
   ATP + CoA + Fatty acid (Iso-C17:1) ⇌ PPi + H+ + AMP + Iso-C17:1 CoA  (cytosol)

28. fatty-acid--CoA ligase (Iso-C14:0), EC 6.2.1.2, 6.2.1.3
   ATP + CoA + fa1 → PPi + AMP + Iso-C14:0 CoA  (cytosol)

29. fatty-acid--CoA ligase (anteiso-C15:0), EC 6.2.1.2, 6.2.1.3
   ATP + CoA + fa4 → PPi + AMP + Anteiso-C15:0 CoA  (cytosol)

30. fatty-acid--CoA ligase (Iso-C15:0), EC 6.2.1.2, 6.2.1.3
   ATP + CoA + fa3 → PPi + AMP + Iso-C15:0 CoA  (cytosol)

31. fatty-acid--CoA ligase (Iso-C16:0), EC 6.2.1.2, 6.2.1.3
   ATP + CoA + fa6 → PPi + AMP + Iso-C16:0 CoA  (cytosol)

32. fatty-acid--CoA ligase (Iso-C17:0), EC 6.2.1.2, 6.2.1.3
   ATP + CoA + fa11 → PPi + AMP + Iso-C17:0 CoA  (cytosol)

33. acyl coa transferase (c18:1(c9)), EC 6.2.1.2, 6.2.1.3
   ATP + CoA + Oleate → PPi + H+ + AMP + cis-octadec-9-enoyl-coa  (cytosol)

Subsystem: long-chain fatty acid activation